One subsystem of R_intestinalis_L182 (cumbof/muODE), a genome-scale metabolic model of an organism or community that the file does not name: 13 reactions and 3 genes.

1. IMP:NAD+ oxidoreductase, EC 1.1.1.205
   H2O + NAD + IMP <-> H+ + NADH + XMP  (cytosol)
   Genes: LR027880_1_2888

2. Adenosine:phosphate alpha-D-ribosyltransferase, EC 2.4.2.1
   Phosphate + Adenosine <-> Ribose 1-phosphate + Adenine  (cytosol)
   Genes: LR027880_1_1562

3. Deoxyadenosine:orthophosphate ribosyltransferase, EC 2.4.2.1
   Phosphate + Deoxyadenosine <-> Adenine + deoxyribose-1-phosphate  (cytosol)
   Genes: LR027880_1_1562

4. Deoxyguanosine:orthophosphate ribosyltransferase, EC 2.4.2.2, 2.4.2.4
   Phosphate + Deoxyguanosine <-> Guanine + deoxyribose-1-phosphate  (cytosol)
   Genes: LR027880_1_1562 or LR027880_1_1924

5. guanosine:phosphate alpha-D-ribosyltransferase, EC 2.4.2.1
   Phosphate + Guanosine <-> Ribose 1-phosphate + Guanine  (cytosol)
   Genes: LR027880_1_1562

6. inosine:phosphate alpha-D-ribosyltransferase, EC 2.4.2.1
   Phosphate + Inosine <-> Ribose 1-phosphate + HYXN  (cytosol)
   Genes: LR027880_1_1562

7. Deoxyinosine:orthophosphate ribosyltransferase, EC 2.4.2.2, 2.4.2.4
   Phosphate + Deoxyinosine <-> HYXN + deoxyribose-1-phosphate  (cytosol)
   Genes: LR027880_1_1562 or LR027880_1_1924

8. deoxyuridine:orthophosphate 2-deoxy-D-ribosyltransferase, EC 2.4.2.2, 2.4.2.4
   Phosphate + Deoxyuridine <-> Uracil + deoxyribose-1-phosphate  (cytosol)
   Genes: LR027880_1_1562 or LR027880_1_1924

9. purine-nucleoside:phosphate ribosyltransferase, EC 2.4.2.1
   Phosphate + Nebularine <-> Ribose 1-phosphate + Purine  (cytosol)
   Genes: LR027880_1_1562

10. N-Ribosylnicotinamide:orthophosphate ribosyltransferase, EC 2.4.2.1
   Phosphate + N-Ribosylnicotinamide -> H+ + Ribose 1-phosphate + Nicotinamide  (cytosol)
   Genes: LR027880_1_1562

11. Nicotinate D-ribonucleoside:orthophosphate ribosyltransferase, EC 2.4.2.1
   Phosphate + Nicotinate D-ribonucleoside -> H+ + Ribose 1-phosphate + Niacin  (cytosol)
   Genes: LR027880_1_1562

12. Xanthosine:orthophosphate ribosyltransferase, EC 2.4.2.1
   Phosphate + Xanthosine -> Ribose 1-phosphate + XAN  (cytosol)
   Genes: LR027880_1_1562

13. 6-thioinosine 5'-monophosphate:NAD+ oxidoreductase, EC 1.1.1.205
   H2O + NAD + 6-Thioinosine 5'-monophosphate <-> H+ + NADH + 6-Thioxanthine 5'-monophosphate  (cytosol)
   Genes: LR027880_1_2888

Subsystem: inosine 5'-phosphate degradation